Cardiolipin Biosynthesis CL(18:1(9Z)/20:0/20:0/22:0) (SMP0081705, PW082721)

Organism: Arabidopsis thaliana
Category: Metabolic

Summary
Cardiolipin (CL) is an important component of the inner mitochondrial membrane, and it is essential for the optimal function of numerous enzymes that are involved in mitochondrial energy metabolism (Wikipedia). Cardiolipin biosynthesis occurs mainly in the mitochondria. All membrane-localized enzymes are coloured dark green in the image. First, dihydroxyacetone phosphate (or glycerone phosphate) from glycolysis is used by the chloroplastic enzyme glycerol-3-phosphate dehydrogenase [NAD(+)] to synthesize sn-glycerol 3-phosphate. Second, the mitochondrial enzyme glycerol-3-phosphate acyltransferase esterifies an acyl-group to the sn-1 position of sn-glycerol 3-phosphate to form 1-acyl-sn-glycerol 3-phosphate (lysophosphatidic acid or LPA). Third, the enzyme 1-acyl-sn-glycerol-3-phosphate acyltransferase converts LPA into phosphatidic acid (PA or 1,2-diacyl-sn-glycerol 3-phosphate) by esterifying an acyl-group to the sn-2 position of the glycerol backbone. PA is then transferred to the inner mitochondrial membrane to continue cardiolipin synthesis. Fourth, magnesium-dependent phosphatidate cytidylyltransferase catalyzes the conversion of PA into CDP-diacylglycerol. Fifth, CDP-diacylglycerol--glycerol-3-phosphate 3-phosphatidyltransferase synthesizes phosphatidylglycerophosphate (PGP). Sixth, phosphatidylglycerophosphatase and protein-tyrosine phosphatase dephosphorylates PGP to form phosphatidylglycerol (PG). Last, cardiolipin synthase catalyzes the synthesis of cardiolipin by transferring a phosphatidyl group from a second CDP-diacylglycerol to PG. It requires a divalent metal cation cofactor.

Proteins
Cardiolipin synthase (CMP-forming), mitochondrial (CLS, Q93YW7); Phosphatidate cytidylyltransferase 1 (CDS1, O04928); 1-acyl-sn-glycerol-3-phosphate acyltransferase 3 (LPAT3, Q9SYC8); Putative dual specificity protein phosphatase DSP8 (AT2G35680, Q9ZQP1); glycerol-3-phosphate acyltransferase 1 (GPAT1, Q9SHJ5); CDP-diacylglycerol--glycerol-3-phosphate 3-phosphatidyltransferase 1, chloroplastic (PGP1, O80952); Glycerol-3-phosphate dehydrogenase [NAD(+)] 1, chloroplastic (DHAPRD, Q9SCX9)

Metabolites
CDP-DG(18:1(9Z)/20:0); CDP-DG(20:0/22:0); CL(18:1(9Z)/20:0/20:0/22:0); Coenzyme A; Cytidine monophosphate; Cytidine triphosphate; Dihydroxyacetone phosphate; Eicosanoyl-CoA; Glycerol 3-phosphate; Hydrogen Ion; LPA(18:1(9Z)/0:0); NAD; NADH; Oleoyl-CoA; PA(18:1(9Z)/20:0); PG(18:1(9Z)/20:0); PGP(18:1(9Z)/20:0); Phosphate; Pyrophosphate; Water

Reactions and transport
1. NADH + Dihydroxyacetone phosphate + Hydrogen Ion => NAD + Glycerol 3-phosphate; catalysed by Glycerol-3-phosphate dehydrogenase [NAD(+)], chloroplastic (DHAPRD)
2. Oleoyl-CoA + Glycerol 3-phosphate => Coenzyme A + LPA(18:1(9Z)/0:0); catalysed by glycerol-3-phosphate acyltransferase 1 (GPAT1)
3. Eicosanoyl-CoA + LPA(18:1(9Z)/0:0) => Coenzyme A + PA(18:1(9Z)/20:0); catalysed by 1-acyl-sn-glycerol-3-phosphate acyltransferase 3 (LPAT3)
4. Transport: PA(18:1(9Z)/20:0) [Mitochondrial Outer Membrane] => PA(18:1(9Z)/20:0) [Mitochondrial Inner Membrane]
5. Cytidine triphosphate + PA(18:1(9Z)/20:0) => CDP-DG(18:1(9Z)/20:0) + Pyrophosphate; catalysed by Phosphatidate cytidylyltransferase 1 (CDS1); EC 2.7.7.41
6. CDP-DG(18:1(9Z)/20:0) + Glycerol 3-phosphate => Cytidine monophosphate + PGP(18:1(9Z)/20:0); catalysed by CDP-diacylglycerol--glycerol-3-phosphate 3-phosphatidyltransferase 1, chloroplastic (PGP1); EC 2.7.8.5
7. Water + PGP(18:1(9Z)/20:0) => PG(18:1(9Z)/20:0) + Phosphate; catalysed by Putative dual specificity protein phosphatase DSP8 (AT2G35680)
8. PG(18:1(9Z)/20:0) + CDP-DG(20:0/22:0) => CL(18:1(9Z)/20:0/20:0/22:0) + Cytidine monophosphate; catalysed by Cardiolipin synthase (CMP-forming), mitochondrial (CLS)

Linked pathways
Glycolysis via Dihydroxyacetone phosphate